Vibrio cholerae infection - Vibrio sp. D3
KEGG pathway vii05110
Organism: Vibrio sp. D3 (Prokaryotes > Bacteria > other Gammaproteobacteria > Vibrio)
Genes are placed on KEGG's reference pathway by orthology. The organism may not use every step.
Only part of this genome's gene assignments is listed here.
Class: Human Diseases > Infectious disease: bacterial

## Genes
* ACHFJ9_15595: zonular occludens toxin domain-containing protein [K10954]
* gbpA (ACHFJ9_05780): N-acetylglucosamine-binding protein A [K21712]
